modelKMX_PHO (edkerk/pcSecYeastSpecies): Transport (part 69 of 101)
Organism: an organism or community that the file does not name
21476 reactions and 269 genes.
The model file names no subsystems; reactions are grouped by the subsystem or pathway that their identifiers have in BiGG, VMH, KEGG or MetaCyc, so a group may be only a fragment of its pathway.

- 8 Ubiquitin for Transfer [cytoplasm] + KLMA_80021_misf_G5 [endoplasmic reticulum] → 8 Ubiquitin [cytoplasm] + KLMA 80021 misf G6 [cytoplasm]. KLMA_80021_Survaliancecplx formation of misfoled protein_Yos9p_Hrd1p_Hrd3p, no gene assigned.
- H2O [cytoplasm] + GTP [cytoplasm] + KLMA 80021 mature[Golgi] [Golgi] → H+ [cytoplasm] + phosphate [cytoplasm] + GDP [cytoplasm] + KLMA_80021_folding [cell envelope]. KLMA 80021 mature LDSV Arf1p Sec3p Sec5p Sec6p Sec8p Sec10p Sec15p Exo70p Exo84p Sec4p Chc1p Clc1p, no gene assigned.
- KLMA_80021_folding [cell envelope] → r 1218 2 complex [cytoplasm]. r_1218_2_complex_formation, no gene assigned.
- KLMA_80021_folding [cell envelope] → r 1241 3 complex [cytoplasm]. r_1241_3_complex_formation, no gene assigned.
- KLMA_80021_folding [cell envelope] → r 1243 4 complex [cytoplasm]. r_1243_4_complex_formation, no gene assigned.
- KLMA_80021_folding [cell envelope] → r 1256 5 complex [cytoplasm]. r_1256_5_complex_formation, no gene assigned.
- KLMA_80021_folding [cell envelope] → r 1296 2 complex [cytoplasm]. r_1296_2_complex_formation, no gene assigned.
- KLMA_80021_folding [cell envelope] → r 1297 4 complex [cytoplasm]. r_1297_4_complex_formation, no gene assigned.
- KLMA 80028 peptide [cytoplasm] → KLMA 80028 peptide [mitochondrion]. Importing KLMA_80028 into m, no gene assigned.
- KLMA 80028 subunit [mitochondrion] → KLMA 80028 subunit [cytoplasm]. export KLMA_80028 subunit from m, no gene assigned.
- H2O [cytoplasm] + KLMA 80037 translocate 3 [cytoplasm] → KLMA_80037 [endoplasmic reticulum] + KLMA_80037_sp [endoplasmic reticulum]. KLMA_80037 Signal peptidase, no gene assigned.
- 2 dolichyl D-mannosyl phosphate [endoplasmic reticulum] + KLMA_80037 [endoplasmic reticulum] → 2 dolichyl phosphate[endoplasmic reticulum] + KLMA_80037_OG_M1 [endoplasmic reticulum]. KLMA_80037_OG_EROG_Pmt2p_Pmt5p_Pmt1p_Pmt6p_Pmt4p_Pmt3p_complex ER O-glycosylation, no gene assigned.
- 5 Glucose(3)Mannose(9)GlucoseNAc(2)-PP-dolichol [endoplasmic reticulum] + KLMA_80037_OG_M1 [endoplasmic reticulum] → 5 dolichyl phosphate[endoplasmic reticulum] + KLMA_80037_OG_M1_G3M9 [endoplasmic reticulum]. KLMA_80037_OG_M1_ERNG_NG_OSTC_complex ER N-glycosylation, no gene assigned.
- KLMA_80037_sp [endoplasmic reticulum] → KLMA 80037 sp [cytoplasm]. KLMA_80037_export sp to cytosol, no gene assigned.
- 8 Ubiquitin for Transfer [cytoplasm] + KLMA_80037_OG_M1_M9_misf_G5 [endoplasmic reticulum] → 8 Ubiquitin [cytoplasm] + KLMA 80037 OG M1 M9 misf G6 [cytoplasm]. KLMA 80037 OG M1 M9 ERADM sec Sbh1p Sss1p Ssh1p Cdc48p Ubx2p Ufd1p Npl4p complex, no gene assigned.
- KLMA 80037 OG M1 M9 misf G6 [cytoplasm] → 10 N-acetyl-alpha-D-glucosamine 1-phosphate [cytoplasm] + 37 D-mannose [endoplasmic reticulum] + KLMA 80037 misfolding [cytoplasm]. KLMA 80037 OG M1 M9 ERAD sec Dsk2p Rad23p Png1p Uba1p complex, no gene assigned.
- 2 H2O [cytoplasm] + 2 GTP [cytoplasm] + KLMA 80037 OG M1 M8 GNG G4 GOG G2 mature[Golgi] [Golgi] → 2 H+ [cytoplasm] + 2 phosphate [cytoplasm] + 2 GDP [cytoplasm] + KLMA 80037 OG M1 M8 GNG G4 GOG G2 mature COPI G1 [cytoplasm]. KLMA 80037 OG M1 M8 GNG G4 GOG G2 mature GLER COPI formation Arf1p Gea1p Gea2p Rer1p Erd2p Cop1p Sec26p Sec27p Sec21p Ret2p Sec28p Ret3p, no gene assigned.
- KLMA 80037 OG M1 M8 GNG G4 GOG G2 mature COPI G1 [cytoplasm] → KLMA_80037_mature [endoplasmic reticulum]. KLMA 80037 OG M1 M8 GNG G4 GOG G2 mature GLER COPI uncoating and fission Rer1p Ret2p Cop1p Sec27p Sec21p Bet1p, no gene assigned.
- KLMA_80037_mature [endoplasmic reticulum] → KLMA_80037_folding [endoplasmic reticulum membrane]. KLMA_80037_OG_M1_M8_GNG_G4_GOG_G2_mature_GLER3_final demand, no gene assigned.
- KLMA_80037_folding [endoplasmic reticulum membrane] → r 0866 fwd complex [cytoplasm]. r_0866_fwd_complex_formation, no gene assigned.
- KLMA_80037_folding [endoplasmic reticulum membrane] → r 0866 rvs complex [cytoplasm]. r_0866_rvs_complex_formation, no gene assigned.
- H2O [cytoplasm] + KLMA 80045 translocate 3 [cytoplasm] → KLMA_80045 [endoplasmic reticulum] + KLMA_80045_sp [endoplasmic reticulum]. KLMA_80045 Signal peptidase, no gene assigned.
- KLMA_80045_sp [endoplasmic reticulum] → KLMA 80045 sp [cytoplasm]. KLMA_80045_export sp to cytosol, no gene assigned.
- 8 Ubiquitin for Transfer [cytoplasm] + KLMA_80045_misf_G5 [endoplasmic reticulum] → 8 Ubiquitin [cytoplasm] + KLMA 80045 misf G6 [cytoplasm]. KLMA_80045_Survaliancecplx formation of misfoled protein_Yos9p_Hrd1p_Hrd3p, no gene assigned.
- 2 H2O [cytoplasm] + 2 GTP [cytoplasm] + KLMA 80045 mature[Golgi] [Golgi] → 2 H+ [cytoplasm] + 2 phosphate [cytoplasm] + 2 GDP [cytoplasm] + KLMA 80045 mature COPI G1 [cytoplasm]. KLMA 80045 mature GLER COPI formation Arf1p Gea1p Gea2p Rer1p Erd2p Cop1p Sec26p Sec27p Sec21p Ret2p Sec28p Ret3p, no gene assigned.
- KLMA 80045 mature COPI G1 [cytoplasm] → KLMA_80045_mature [endoplasmic reticulum]. KLMA 80045 mature GLER COPI uncoating and fission Rer1p Ret2p Cop1p Sec27p Sec21p Bet1p, no gene assigned.
- H2O [cytoplasm] + KLMA 80049 translocate 3 [cytoplasm] → KLMA_80049 [endoplasmic reticulum] + KLMA_80049_sp [endoplasmic reticulum]. KLMA_80049 Signal peptidase, no gene assigned.
- 3 Glucose(3)Mannose(9)GlucoseNAc(2)-PP-dolichol [endoplasmic reticulum] + KLMA_80049 [endoplasmic reticulum] → 3 dolichyl phosphate[endoplasmic reticulum] + KLMA_80049_G3M9 [endoplasmic reticulum]. KLMA_80049_ERNG_NG_OSTC_complex ER N-glycosylation, no gene assigned.
- KLMA_80049_sp [endoplasmic reticulum] → KLMA 80049 sp [cytoplasm]. KLMA_80049_export sp to cytosol, no gene assigned.
- 8 Ubiquitin for Transfer [cytoplasm] + KLMA_80049_M9_misf_G5 [endoplasmic reticulum] → 8 Ubiquitin [cytoplasm] + KLMA 80049 M9 misf G6 [cytoplasm]. KLMA 80049 M9 ERADM sec Sbh1p Sss1p Ssh1p Cdc48p Ubx2p Ufd1p Npl4p complex, no gene assigned.
- KLMA 80049 M9 misf G6 [cytoplasm] → 6 N-acetyl-alpha-D-glucosamine 1-phosphate [cytoplasm] + 21 D-mannose [endoplasmic reticulum] + KLMA 80049 misfolding [cytoplasm]. KLMA 80049 M9 ERAD sec Dsk2p Rad23p Png1p Uba1p complex, no gene assigned.
- 2 H2O [cytoplasm] + 2 GTP [cytoplasm] + KLMA 80049 M8 GNG G4 mature[Golgi] [Golgi] → 2 H+ [cytoplasm] + 2 phosphate [cytoplasm] + 2 GDP [cytoplasm] + KLMA 80049 M8 GNG G4 mature COPI G1 [cytoplasm]. KLMA 80049 M8 GNG G4 mature GLER COPI formation Arf1p Gea1p Gea2p Rer1p Erd2p Cop1p Sec26p Sec27p Sec21p Ret2p Sec28p Ret3p, no gene assigned.
- KLMA 80049 M8 GNG G4 mature COPI G1 [cytoplasm] → KLMA_80049_mature [endoplasmic reticulum]. KLMA 80049 M8 GNG G4 mature GLER COPI uncoating and fission Rer1p Ret2p Cop1p Sec27p Sec21p Bet1p, no gene assigned.
- 14 ATP [cytoplasm] + 14 H2O [cytoplasm] + KLMA 80054 translocate 3 [cytoplasm] → 14 H+ [cytoplasm] + 14 ADP [cytoplasm] + 14 phosphate [cytoplasm] + KLMA_80054 [endoplasmic reticulum]. KLMA_80054_Post_translation_PSTA_sec_BIP_NEFS_complex, no gene assigned.
- 8 Ubiquitin for Transfer [cytoplasm] + KLMA_80054_misf_G5 [endoplasmic reticulum] → 8 Ubiquitin [cytoplasm] + KLMA 80054 misf G6 [cytoplasm]. KLMA_80054_Survaliancecplx formation of misfoled protein_Yos9p_Hrd1p_Hrd3p, no gene assigned.
- H2O [cytoplasm] + GTP [cytoplasm] + KLMA 80054 mature[Golgi] [Golgi] → H+ [cytoplasm] + phosphate [cytoplasm] + GDP [cytoplasm] + KLMA_80054_folding [cell envelope]. KLMA 80054 mature LDSV Arf1p Sec3p Sec5p Sec6p Sec8p Sec10p Sec15p Exo70p Exo84p Sec4p Chc1p Clc1p, no gene assigned.
- KLMA_80054_folding [cell envelope] → r 1318 16 complex [cytoplasm]. r_1318_16_complex_formation, no gene assigned.
- KLMA_80054_folding [cell envelope] → r 1319 16 fwd complex [cytoplasm]. r_1319_16_fwd_complex_formation, no gene assigned.
- KLMA_80054_folding [cell envelope] → r 1319 16 rvs complex [cytoplasm]. r_1319_16_rvs_complex_formation, no gene assigned.
- KLMA_80054_folding [cell envelope] → r 1322 8 complex [cytoplasm]. r_1322_8_complex_formation, no gene assigned.
- KLMA_80054_folding [cell envelope] → r 1327 16 complex [cytoplasm]. r_1327_16_complex_formation, no gene assigned.
- KLMA_80054_folding [cell envelope] → r 1330 16 complex [cytoplasm]. r_1330_16_complex_formation, no gene assigned.
- KLMA_80054_folding [cell envelope] → r 1332 11 complex [cytoplasm]. r_1332_11_complex_formation, no gene assigned.
- KLMA_80054_folding [cell envelope] → r 1340 8 complex [cytoplasm]. r_1340_8_complex_formation, no gene assigned.
- KLMA_80054_folding [cell envelope] → r 1342 16 complex [cytoplasm]. r_1342_16_complex_formation, no gene assigned.
- KLMA_80054_folding [cell envelope] → r 1345 11 complex [cytoplasm]. r_1345_11_complex_formation, no gene assigned.
- KLMA_80054_folding [cell envelope] → r 1346 5 fwd complex [cytoplasm]. r_1346_5_fwd_complex_formation, no gene assigned.
- KLMA_80054_folding [cell envelope] → r 1346 5 rvs complex [cytoplasm]. r_1346_5_rvs_complex_formation, no gene assigned.
- KLMA_80054_folding [cell envelope] → r 1354 16 complex [cytoplasm]. r_1354_16_complex_formation, no gene assigned.
- KLMA_80054_folding [cell envelope] → r 1356 14 complex [cytoplasm]. r_1356_14_complex_formation, no gene assigned.
- KLMA_80054_folding [cell envelope] → r 1357 17 complex [cytoplasm]. r_1357_17_complex_formation, no gene assigned.
- KLMA_80054_folding [cell envelope] → r 1359 8 complex [cytoplasm]. r_1359_8_complex_formation, no gene assigned.
- KLMA_80054_folding [cell envelope] → r 1361 16 complex [cytoplasm]. r_1361_16_complex_formation, no gene assigned.
- KLMA_80054_folding [cell envelope] → r 1362 11 complex [cytoplasm]. r_1362_11_complex_formation, no gene assigned.
- KLMA_80054_folding [cell envelope] → r 1363 17 complex [cytoplasm]. r_1363_17_complex_formation, no gene assigned.
- KLMA_80054_folding [cell envelope] → r 1364 16 complex [cytoplasm]. r_1364_16_complex_formation, no gene assigned.
- KLMA_80054_folding [cell envelope] → r 1365 16 complex [cytoplasm]. r_1365_16_complex_formation, no gene assigned.
- KLMA_80054_folding [cell envelope] → r 1367 17 complex [cytoplasm]. r_1367_17_complex_formation, no gene assigned.
- KLMA_80054_folding [cell envelope] → r 1368 14 complex [cytoplasm]. r_1368_14_complex_formation, no gene assigned.
- KLMA_80054_folding [cell envelope] → r 1369 16 complex [cytoplasm]. r_1369_16_complex_formation, no gene assigned.
- KLMA_80054_folding [cell envelope] → r 1370 8 complex [cytoplasm]. r_1370_8_complex_formation, no gene assigned.
- KLMA_80054_folding [cell envelope] → r 1371 16 complex [cytoplasm]. r_1371_16_complex_formation, no gene assigned.
- KLMA_80054_folding [cell envelope] → r 1373 16 complex [cytoplasm]. r_1373_16_complex_formation, no gene assigned.
- KLMA_80054_folding [cell envelope] → r 1374 16 complex [cytoplasm]. r_1374_16_complex_formation, no gene assigned.
- KLMA_80054_folding [cell envelope] → r 1375 16 complex [cytoplasm]. r_1375_16_complex_formation, no gene assigned.
- KLMA_80054_folding [cell envelope] → r 1376 16 complex [cytoplasm]. r_1376_16_complex_formation, no gene assigned.
- KLMA_80054_folding [cell envelope] → r 1377 17 complex [cytoplasm]. r_1377_17_complex_formation, no gene assigned.
- KLMA_80054_folding [cell envelope] → r 1378 17 complex [cytoplasm]. r_1378_17_complex_formation, no gene assigned.
- KLMA_80054_folding [cell envelope] → r 1379 16 complex [cytoplasm]. r_1379_16_complex_formation, no gene assigned.
- KLMA_80054_folding [cell envelope] → r 1401 16 complex [cytoplasm]. r_1401_16_complex_formation, no gene assigned.
- KLMA_80054_folding [cell envelope] → r 1402 16 complex [cytoplasm]. r_1402_16_complex_formation, no gene assigned.
- KLMA_80054_folding [cell envelope] → r 1403 16 complex [cytoplasm]. r_1403_16_complex_formation, no gene assigned.
- KLMA_80054_folding [cell envelope] → r 1420 4 fwd complex [cytoplasm]. r_1420_4_fwd_complex_formation, no gene assigned.
- KLMA_80054_folding [cell envelope] → r 1420 4 rvs complex [cytoplasm]. r_1420_4_rvs_complex_formation, no gene assigned.
- KLMA_80054_folding [cell envelope] → r 1422 4 fwd complex [cytoplasm]. r_1422_4_fwd_complex_formation, no gene assigned.
- KLMA_80054_folding [cell envelope] → r 1422 4 rvs complex [cytoplasm]. r_1422_4_rvs_complex_formation, no gene assigned.
- KLMA_80054_folding [cell envelope] → r 1451 7 fwd complex [cytoplasm]. r_1451_7_fwd_complex_formation, no gene assigned.
- KLMA_80054_folding [cell envelope] → r 1451 7 rvs complex [cytoplasm]. r_1451_7_rvs_complex_formation, no gene assigned.
- KLMA_80054_folding [cell envelope] → r 1453 7 fwd complex [cytoplasm]. r_1453_7_fwd_complex_formation, no gene assigned.
- KLMA_80054_folding [cell envelope] → r 1453 7 rvs complex [cytoplasm]. r_1453_7_rvs_complex_formation, no gene assigned.
- KLMA_80054_folding [cell envelope] → r 1458 7 fwd complex [cytoplasm]. r_1458_7_fwd_complex_formation, no gene assigned.
- KLMA_80054_folding [cell envelope] → r 1458 7 rvs complex [cytoplasm]. r_1458_7_rvs_complex_formation, no gene assigned.
- KLMA_80054_folding [cell envelope] → r 1462 5 fwd complex [cytoplasm]. r_1462_5_fwd_complex_formation, no gene assigned.
- KLMA_80054_folding [cell envelope] → r 1462 5 rvs complex [cytoplasm]. r_1462_5_rvs_complex_formation, no gene assigned.
- KLMA_80054_folding [cell envelope] → r 1463 5 fwd complex [cytoplasm]. r_1463_5_fwd_complex_formation, no gene assigned.
- KLMA_80054_folding [cell envelope] → r 1463 5 rvs complex [cytoplasm]. r_1463_5_rvs_complex_formation, no gene assigned.
- H2O [cytoplasm] + KLMA 80062 translocate 3 [cytoplasm] → KLMA_80062 [endoplasmic reticulum] + KLMA_80062_sp [endoplasmic reticulum]. KLMA_80062 Signal peptidase, no gene assigned.
- Glucose(3)Mannose(9)GlucoseNAc(2)-PP-dolichol [endoplasmic reticulum] + KLMA_80062 [endoplasmic reticulum] → dolichyl phosphate[endoplasmic reticulum] + KLMA_80062_G3M9 [endoplasmic reticulum]. KLMA_80062_ERNG_NG_OSTC_complex ER N-glycosylation, no gene assigned.
- KLMA_80062_sp [endoplasmic reticulum] → KLMA 80062 sp [cytoplasm]. KLMA_80062_export sp to cytosol, no gene assigned.
- 8 Ubiquitin for Transfer [cytoplasm] + KLMA_80062_M9_misf_G5 [endoplasmic reticulum] → 8 Ubiquitin [cytoplasm] + KLMA 80062 M9 misf G6 [cytoplasm]. KLMA 80062 M9 ERADM sec Sbh1p Sss1p Ssh1p Cdc48p Ubx2p Ufd1p Npl4p complex, no gene assigned.
- KLMA 80062 M9 misf G6 [cytoplasm] → 2 N-acetyl-alpha-D-glucosamine 1-phosphate [cytoplasm] + 7 D-mannose [endoplasmic reticulum] + KLMA 80062 misfolding [cytoplasm]. KLMA 80062 M9 ERAD sec Dsk2p Rad23p Png1p Uba1p complex, no gene assigned.
- 2 H2O [cytoplasm] + 2 GTP [cytoplasm] + KLMA 80062 M8 GNG G4 mature[Golgi] [Golgi] → 2 H+ [cytoplasm] + 2 phosphate [cytoplasm] + 2 GDP [cytoplasm] + KLMA 80062 M8 GNG G4 mature COPI G1 [cytoplasm]. KLMA 80062 M8 GNG G4 mature GLER COPI formation Arf1p Gea1p Gea2p Rer1p Erd2p Cop1p Sec26p Sec27p Sec21p Ret2p Sec28p Ret3p, no gene assigned.
- KLMA 80062 M8 GNG G4 mature COPI G1 [cytoplasm] → KLMA_80062_mature [endoplasmic reticulum]. KLMA 80062 M8 GNG G4 mature GLER COPI uncoating and fission Rer1p Ret2p Cop1p Sec27p Sec21p Bet1p, no gene assigned.
- H2O [cytoplasm] + KLMA 80063 translocate 3 [cytoplasm] → KLMA_80063 [endoplasmic reticulum] + KLMA_80063_sp [endoplasmic reticulum]. KLMA_80063 Signal peptidase, no gene assigned.
- dolichyl D-mannosyl phosphate [endoplasmic reticulum] + KLMA_80063 [endoplasmic reticulum] → dolichyl phosphate[endoplasmic reticulum] + KLMA_80063_OG_M1 [endoplasmic reticulum]. KLMA_80063_OG_EROG_Pmt2p_Pmt5p_Pmt1p_Pmt6p_Pmt4p_Pmt3p_complex ER O-glycosylation, no gene assigned.
- KLMA_80063_sp [endoplasmic reticulum] → KLMA 80063 sp [cytoplasm]. KLMA_80063_export sp to cytosol, no gene assigned.
- 8 Ubiquitin for Transfer [cytoplasm] + KLMA_80063_OG_M1_misf_G5 [endoplasmic reticulum] → 8 Ubiquitin [cytoplasm] + KLMA 80063 OG M1 misf G6 [cytoplasm]. KLMA 80063 OG M1 ERADM sec Sbh1p Sss1p Ssh1p Cdc48p Ubx2p Ufd1p Npl4p complex, no gene assigned.
- KLMA 80063 OG M1 misf G6 [cytoplasm] → D-mannose [endoplasmic reticulum] + KLMA 80063 misfolding [cytoplasm]. KLMA 80063 OG M1 ERAD sec Dsk2p Rad23p Png1p Uba1p complex, no gene assigned.
- 2 H2O [cytoplasm] + 2 GTP [cytoplasm] + KLMA 80063 OG M1 GOG G2 mature[Golgi] [Golgi] → 2 H+ [cytoplasm] + 2 phosphate [cytoplasm] + 2 GDP [cytoplasm] + KLMA 80063 OG M1 GOG G2 mature COPI G1 [cytoplasm]. KLMA 80063 OG M1 GOG G2 mature GLER COPI formation Arf1p Gea1p Gea2p Rer1p Erd2p Cop1p Sec26p Sec27p Sec21p Ret2p Sec28p Ret3p, no gene assigned.
- KLMA 80063 OG M1 GOG G2 mature COPI G1 [cytoplasm] → KLMA_80063_mature [endoplasmic reticulum]. KLMA 80063 OG M1 GOG G2 mature GLER COPI uncoating and fission Rer1p Ret2p Cop1p Sec27p Sec21p Bet1p, no gene assigned.
- H2O [cytoplasm] + KLMA 80064 translocate 3 [cytoplasm] → KLMA_80064 [endoplasmic reticulum] + KLMA_80064_sp [endoplasmic reticulum]. KLMA_80064 Signal peptidase, no gene assigned.
- Glucose(3)Mannose(9)GlucoseNAc(2)-PP-dolichol [endoplasmic reticulum] + KLMA_80064 [endoplasmic reticulum] → dolichyl phosphate[endoplasmic reticulum] + KLMA_80064_G3M9 [endoplasmic reticulum]. KLMA_80064_ERNG_NG_OSTC_complex ER N-glycosylation, no gene assigned.
- KLMA_80064_sp [endoplasmic reticulum] → KLMA 80064 sp [cytoplasm]. KLMA_80064_export sp to cytosol, no gene assigned.
- 8 Ubiquitin for Transfer [cytoplasm] + KLMA_80064_M9_misf_G5 [endoplasmic reticulum] → 8 Ubiquitin [cytoplasm] + KLMA 80064 M9 misf G6 [cytoplasm]. KLMA 80064 M9 ERADM sec Sbh1p Sss1p Ssh1p Cdc48p Ubx2p Ufd1p Npl4p complex, no gene assigned.
- KLMA 80064 M9 misf G6 [cytoplasm] → 2 N-acetyl-alpha-D-glucosamine 1-phosphate [cytoplasm] + 7 D-mannose [endoplasmic reticulum] + KLMA 80064 misfolding [cytoplasm]. KLMA 80064 M9 ERAD sec Dsk2p Rad23p Png1p Uba1p complex, no gene assigned.
- 2 H2O [cytoplasm] + 2 GTP [cytoplasm] + KLMA 80064 M8 GNG G4 mature[Golgi] [Golgi] → 2 H+ [cytoplasm] + 2 phosphate [cytoplasm] + 2 GDP [cytoplasm] + KLMA 80064 M8 GNG G4 mature COPI G1 [cytoplasm]. KLMA 80064 M8 GNG G4 mature GLER COPI formation Arf1p Gea1p Gea2p Rer1p Erd2p Cop1p Sec26p Sec27p Sec21p Ret2p Sec28p Ret3p, no gene assigned.
- KLMA 80064 M8 GNG G4 mature COPI G1 [cytoplasm] → KLMA_80064_mature [endoplasmic reticulum]. KLMA 80064 M8 GNG G4 mature GLER COPI uncoating and fission Rer1p Ret2p Cop1p Sec27p Sec21p Bet1p, no gene assigned.
- 8 ATP [cytoplasm] + 8 H2O [cytoplasm] + KLMA 80068 translocate 3 [cytoplasm] → 8 H+ [cytoplasm] + 8 ADP [cytoplasm] + 8 phosphate [cytoplasm] + KLMA_80068 [endoplasmic reticulum]. KLMA_80068_Post_translation_PSTA_sec_BIP_NEFS_complex, no gene assigned.
- 8 Ubiquitin for Transfer [cytoplasm] + KLMA_80068_misf_G5 [endoplasmic reticulum] → 8 Ubiquitin [cytoplasm] + KLMA 80068 misf G6 [cytoplasm]. KLMA_80068_Survaliancecplx formation of misfoled protein_Yos9p_Hrd1p_Hrd3p, no gene assigned.
- H2O [cytoplasm] + GTP [cytoplasm] + KLMA 80068 mature[Golgi] [Golgi] → H+ [cytoplasm] + phosphate [cytoplasm] + GDP [cytoplasm] + KLMA_80068_folding [cell envelope]. KLMA 80068 mature LDSV Arf1p Sec3p Sec5p Sec6p Sec8p Sec10p Sec15p Exo70p Exo84p Sec4p Chc1p Clc1p, no gene assigned.
- KLMA_80068_folding [cell envelope] → r 1405 10 fwd complex [cytoplasm]. r_1405_10_fwd_complex_formation, no gene assigned.
- KLMA_80068_folding [cell envelope] → r 1405 10 rvs complex [cytoplasm]. r_1405_10_rvs_complex_formation, no gene assigned.
- KLMA_80068_folding [cell envelope] → r 1407 10 fwd complex [cytoplasm]. r_1407_10_fwd_complex_formation, no gene assigned.
- KLMA_80068_folding [cell envelope] → r 1407 10 rvs complex [cytoplasm]. r_1407_10_rvs_complex_formation, no gene assigned.
- KLMA_80068_folding [cell envelope] → r 1408 8 fwd complex [cytoplasm]. r_1408_8_fwd_complex_formation, no gene assigned.
- KLMA_80068_folding [cell envelope] → r 1408 8 rvs complex [cytoplasm]. r_1408_8_rvs_complex_formation, no gene assigned.
- KLMA_80068_folding [cell envelope] → r 1409 10 fwd complex [cytoplasm]. r_1409_10_fwd_complex_formation, no gene assigned.
- KLMA_80068_folding [cell envelope] → r 1409 10 rvs complex [cytoplasm]. r_1409_10_rvs_complex_formation, no gene assigned.
- KLMA_80068_folding [cell envelope] → r 1412 8 fwd complex [cytoplasm]. r_1412_8_fwd_complex_formation, no gene assigned.
- KLMA_80068_folding [cell envelope] → r 1412 8 rvs complex [cytoplasm]. r_1412_8_rvs_complex_formation, no gene assigned.
- KLMA_80068_folding [cell envelope] → r 1413 8 fwd complex [cytoplasm]. r_1413_8_fwd_complex_formation, no gene assigned.
- KLMA_80068_folding [cell envelope] → r 1413 8 rvs complex [cytoplasm]. r_1413_8_rvs_complex_formation, no gene assigned.
- KLMA_80068_folding [cell envelope] → r 1416 8 fwd complex [cytoplasm]. r_1416_8_fwd_complex_formation, no gene assigned.
- KLMA_80068_folding [cell envelope] → r 1416 8 rvs complex [cytoplasm]. r_1416_8_rvs_complex_formation, no gene assigned.
- KLMA_80068_folding [cell envelope] → r 1423 11 fwd complex [cytoplasm]. r_1423_11_fwd_complex_formation, no gene assigned.
- KLMA_80068_folding [cell envelope] → r 1423 11 rvs complex [cytoplasm]. r_1423_11_rvs_complex_formation, no gene assigned.
- KLMA_80068_folding [cell envelope] → r 1428 5 fwd complex [cytoplasm]. r_1428_5_fwd_complex_formation, no gene assigned.
- KLMA_80068_folding [cell envelope] → r 1428 5 rvs complex [cytoplasm]. r_1428_5_rvs_complex_formation, no gene assigned.
- KLMA_80068_folding [cell envelope] → r 1429 8 fwd complex [cytoplasm]. r_1429_8_fwd_complex_formation, no gene assigned.
- KLMA_80068_folding [cell envelope] → r 1429 8 rvs complex [cytoplasm]. r_1429_8_rvs_complex_formation, no gene assigned.
- KLMA_80068_folding [cell envelope] → r 1430 10 fwd complex [cytoplasm]. r_1430_10_fwd_complex_formation, no gene assigned.
- KLMA_80068_folding [cell envelope] → r 1430 10 rvs complex [cytoplasm]. r_1430_10_rvs_complex_formation, no gene assigned.
- KLMA_80068_folding [cell envelope] → r 1431 10 fwd complex [cytoplasm]. r_1431_10_fwd_complex_formation, no gene assigned.
- KLMA_80068_folding [cell envelope] → r 1431 10 rvs complex [cytoplasm]. r_1431_10_rvs_complex_formation, no gene assigned.
- KLMA_80068_folding [cell envelope] → r 1433 9 fwd complex [cytoplasm]. r_1433_9_fwd_complex_formation, no gene assigned.
- KLMA_80068_folding [cell envelope] → r 1433 9 rvs complex [cytoplasm]. r_1433_9_rvs_complex_formation, no gene assigned.
- KLMA_80068_folding [cell envelope] → r 1437 9 fwd complex [cytoplasm]. r_1437_9_fwd_complex_formation, no gene assigned.
- KLMA_80068_folding [cell envelope] → r 1437 9 rvs complex [cytoplasm]. r_1437_9_rvs_complex_formation, no gene assigned.
- KLMA_80068_folding [cell envelope] → r 1438 5 fwd complex [cytoplasm]. r_1438_5_fwd_complex_formation, no gene assigned.
- KLMA_80068_folding [cell envelope] → r 1438 5 rvs complex [cytoplasm]. r_1438_5_rvs_complex_formation, no gene assigned.
- KLMA_80068_folding [cell envelope] → r 1439 4 fwd complex [cytoplasm]. r_1439_4_fwd_complex_formation, no gene assigned.
- KLMA_80068_folding [cell envelope] → r 1439 4 rvs complex [cytoplasm]. r_1439_4_rvs_complex_formation, no gene assigned.
- KLMA_80068_folding [cell envelope] → r 1440 4 fwd complex [cytoplasm]. r_1440_4_fwd_complex_formation, no gene assigned.
- KLMA_80068_folding [cell envelope] → r 1440 4 rvs complex [cytoplasm]. r_1440_4_rvs_complex_formation, no gene assigned.
- KLMA_80068_folding [cell envelope] → r 1442 10 fwd complex [cytoplasm]. r_1442_10_fwd_complex_formation, no gene assigned.
- KLMA_80068_folding [cell envelope] → r 1442 10 rvs complex [cytoplasm]. r_1442_10_rvs_complex_formation, no gene assigned.
- KLMA_80068_folding [cell envelope] → r 1450 3 fwd complex [cytoplasm]. r_1450_3_fwd_complex_formation, no gene assigned.
- KLMA_80068_folding [cell envelope] → r 1450 3 rvs complex [cytoplasm]. r_1450_3_rvs_complex_formation, no gene assigned.
- KLMA_80068_folding [cell envelope] → r 1452 26 fwd complex [cytoplasm]. r_1452_26_fwd_complex_formation, no gene assigned.
- KLMA_80068_folding [cell envelope] → r 1452 26 rvs complex [cytoplasm]. r_1452_26_rvs_complex_formation, no gene assigned.
- KLMA_80068_folding [cell envelope] → r 1455 22 fwd complex [cytoplasm]. r_1455_22_fwd_complex_formation, no gene assigned.
- KLMA_80068_folding [cell envelope] → r 1455 22 rvs complex [cytoplasm]. r_1455_22_rvs_complex_formation, no gene assigned.
- KLMA_80068_folding [cell envelope] → r 1460 30 fwd complex [cytoplasm]. r_1460_30_fwd_complex_formation, no gene assigned.
- KLMA_80068_folding [cell envelope] → r 1460 30 rvs complex [cytoplasm]. r_1460_30_rvs_complex_formation, no gene assigned.
- KLMA_80068_folding [cell envelope] → r 1464 31 fwd complex [cytoplasm]. r_1464_31_fwd_complex_formation, no gene assigned.
- KLMA_80068_folding [cell envelope] → r 1464 31 rvs complex [cytoplasm]. r_1464_31_rvs_complex_formation, no gene assigned.
- KLMA_80068_folding [cell envelope] → r 1466 10 fwd complex [cytoplasm]. r_1466_10_fwd_complex_formation, no gene assigned.
- KLMA_80068_folding [cell envelope] → r 1466 10 rvs complex [cytoplasm]. r_1466_10_rvs_complex_formation, no gene assigned.
- KLMA_80068_folding [cell envelope] → r 1467 23 fwd complex [cytoplasm]. r_1467_23_fwd_complex_formation, no gene assigned.
- KLMA_80068_folding [cell envelope] → r 1467 23 rvs complex [cytoplasm]. r_1467_23_rvs_complex_formation, no gene assigned.
- H2O [cytoplasm] + KLMA 80071 translocate 3 [cytoplasm] → KLMA_80071 [endoplasmic reticulum] + KLMA_80071_sp [endoplasmic reticulum]. KLMA_80071 Signal peptidase, no gene assigned.
- 2 dolichyl D-mannosyl phosphate [endoplasmic reticulum] + KLMA_80071 [endoplasmic reticulum] → 2 dolichyl phosphate[endoplasmic reticulum] + KLMA_80071_OG_M1 [endoplasmic reticulum]. KLMA_80071_OG_EROG_Pmt2p_Pmt5p_Pmt1p_Pmt6p_Pmt4p_Pmt3p_complex ER O-glycosylation, no gene assigned.
- 5 Glucose(3)Mannose(9)GlucoseNAc(2)-PP-dolichol [endoplasmic reticulum] + KLMA_80071_OG_M1 [endoplasmic reticulum] → 5 dolichyl phosphate[endoplasmic reticulum] + KLMA_80071_OG_M1_G3M9 [endoplasmic reticulum]. KLMA_80071_OG_M1_ERNG_NG_OSTC_complex ER N-glycosylation, no gene assigned.
- KLMA_80071_sp [endoplasmic reticulum] → KLMA 80071 sp [cytoplasm]. KLMA_80071_export sp to cytosol, no gene assigned.
- 8 Ubiquitin for Transfer [cytoplasm] + KLMA_80071_OG_M1_M9_misf_G5 [endoplasmic reticulum] → 8 Ubiquitin [cytoplasm] + KLMA 80071 OG M1 M9 misf G6 [cytoplasm]. KLMA_80071_OG_M1_M9_Survaliancecplx formation of misfoled protein_Yos9p_Hrd1p_Hrd3p, no gene assigned.
- KLMA 80071 OG M1 M9 misf G6 [cytoplasm] → 10 N-acetyl-alpha-D-glucosamine 1-phosphate [cytoplasm] + 37 D-mannose [endoplasmic reticulum] + KLMA 80071 misfolding [cytoplasm]. KLMA 80071 OG M1 M9 ERAD sec Dsk2p Rad23p Png1p Uba1p complex, no gene assigned.
- H2O [cytoplasm] + GTP [cytoplasm] + KLMA 80071 OG M1 M8 GNG G4 GOG G2 mature[Golgi] [Golgi] → H+ [cytoplasm] + phosphate [cytoplasm] + GDP [cytoplasm] + KLMA_80071_folding [cell envelope]. KLMA 80071 OG M1 M8 GNG G4 GOG G2 mature LDSV Arf1p Sec3p Sec5p Sec6p Sec8p Sec10p Sec15p Exo70p Exo84p Sec4p Chc1p Clc1p, no gene assigned.
- KLMA_80071_folding [cell envelope] → r 1415 8 fwd complex [cytoplasm]. r_1415_8_fwd_complex_formation, no gene assigned.
- KLMA_80071_folding [cell envelope] → r 1415 8 rvs complex [cytoplasm]. r_1415_8_rvs_complex_formation, no gene assigned.
- KLMA_80071_folding [cell envelope] → r 1425 5 fwd complex [cytoplasm]. r_1425_5_fwd_complex_formation, no gene assigned.
- KLMA_80071_folding [cell envelope] → r 1425 5 rvs complex [cytoplasm]. r_1425_5_rvs_complex_formation, no gene assigned.
- KLMA_80071_folding [cell envelope] → r 1435 8 fwd complex [cytoplasm]. r_1435_8_fwd_complex_formation, no gene assigned.
- KLMA_80071_folding [cell envelope] → r 1435 8 rvs complex [cytoplasm]. r_1435_8_rvs_complex_formation, no gene assigned.
- KLMA_80071_folding [cell envelope] → r 1436 8 fwd complex [cytoplasm]. r_1436_8_fwd_complex_formation, no gene assigned.
- KLMA_80071_folding [cell envelope] → r 1436 8 rvs complex [cytoplasm]. r_1436_8_rvs_complex_formation, no gene assigned.
- KLMA_80071_folding [cell envelope] → r 1441 8 fwd complex [cytoplasm]. r_1441_8_fwd_complex_formation, no gene assigned.
- KLMA_80071_folding [cell envelope] → r 1441 8 rvs complex [cytoplasm]. r_1441_8_rvs_complex_formation, no gene assigned.
- KLMA_80071_folding [cell envelope] → r 1452 5 fwd complex [cytoplasm]. r_1452_5_fwd_complex_formation, no gene assigned.
- KLMA_80071_folding [cell envelope] → r 1452 5 rvs complex [cytoplasm]. r_1452_5_rvs_complex_formation, no gene assigned.
- KLMA_80071_folding [cell envelope] → r 1453 8 fwd complex [cytoplasm]. r_1453_8_fwd_complex_formation, no gene assigned.
- KLMA_80071_folding [cell envelope] → r 1453 8 rvs complex [cytoplasm]. r_1453_8_rvs_complex_formation, no gene assigned.
- KLMA_80071_folding [cell envelope] → r 1455 4 fwd complex [cytoplasm]. r_1455_4_fwd_complex_formation, no gene assigned.
- KLMA_80071_folding [cell envelope] → r 1455 4 rvs complex [cytoplasm]. r_1455_4_rvs_complex_formation, no gene assigned.
- KLMA_80071_folding [cell envelope] → r 1457 4 fwd complex [cytoplasm]. r_1457_4_fwd_complex_formation, no gene assigned.
- KLMA_80071_folding [cell envelope] → r 1457 4 rvs complex [cytoplasm]. r_1457_4_rvs_complex_formation, no gene assigned.
- KLMA_80071_folding [cell envelope] → r 1458 8 fwd complex [cytoplasm]. r_1458_8_fwd_complex_formation, no gene assigned.
- KLMA_80071_folding [cell envelope] → r 1458 8 rvs complex [cytoplasm]. r_1458_8_rvs_complex_formation, no gene assigned.
- KLMA_80071_folding [cell envelope] → r 1459 8 fwd complex [cytoplasm]. r_1459_8_fwd_complex_formation, no gene assigned.
- KLMA_80071_folding [cell envelope] → r 1459 8 rvs complex [cytoplasm]. r_1459_8_rvs_complex_formation, no gene assigned.
- KLMA_80071_folding [cell envelope] → r 1460 9 fwd complex [cytoplasm]. r_1460_9_fwd_complex_formation, no gene assigned.
- KLMA_80071_folding [cell envelope] → r 1460 9 rvs complex [cytoplasm]. r_1460_9_rvs_complex_formation, no gene assigned.
- KLMA_80071_folding [cell envelope] → r 1464 9 fwd complex [cytoplasm]. r_1464_9_fwd_complex_formation, no gene assigned.
- KLMA_80071_folding [cell envelope] → r 1464 9 rvs complex [cytoplasm]. r_1464_9_rvs_complex_formation, no gene assigned.
- KLMA_80071_folding [cell envelope] → r 1465 8 fwd complex [cytoplasm]. r_1465_8_fwd_complex_formation, no gene assigned.
- KLMA_80071_folding [cell envelope] → r 1465 8 rvs complex [cytoplasm]. r_1465_8_rvs_complex_formation, no gene assigned.
- KLMA_80071_folding [cell envelope] → r 1467 5 fwd complex [cytoplasm]. r_1467_5_fwd_complex_formation, no gene assigned.
- KLMA_80071_folding [cell envelope] → r 1467 5 rvs complex [cytoplasm]. r_1467_5_rvs_complex_formation, no gene assigned.
- KLMA_80071_folding [cell envelope] → r 1468 8 fwd complex [cytoplasm]. r_1468_8_fwd_complex_formation, no gene assigned.
- KLMA_80071_folding [cell envelope] → r 1468 8 rvs complex [cytoplasm]. r_1468_8_rvs_complex_formation, no gene assigned.
- KLMA_80071_folding [cell envelope] → r 1469 8 fwd complex [cytoplasm]. r_1469_8_fwd_complex_formation, no gene assigned.
- KLMA_80071_folding [cell envelope] → r 1469 8 rvs complex [cytoplasm]. r_1469_8_rvs_complex_formation, no gene assigned.
- KLMA_80071_folding [cell envelope] → r 1471 8 fwd complex [cytoplasm]. r_1471_8_fwd_complex_formation, no gene assigned.
- KLMA_80071_folding [cell envelope] → r 1471 8 rvs complex [cytoplasm]. r_1471_8_rvs_complex_formation, no gene assigned.
- KLMA_80071_folding [cell envelope] → r 1472 8 fwd complex [cytoplasm]. r_1472_8_fwd_complex_formation, no gene assigned.
- KLMA_80071_folding [cell envelope] → r 1472 8 rvs complex [cytoplasm]. r_1472_8_rvs_complex_formation, no gene assigned.
- KLMA_80071_folding [cell envelope] → r 1473 8 fwd complex [cytoplasm]. r_1473_8_fwd_complex_formation, no gene assigned.
- KLMA_80071_folding [cell envelope] → r 1473 8 rvs complex [cytoplasm]. r_1473_8_rvs_complex_formation, no gene assigned.
- KLMA_80071_folding [cell envelope] → r 1474 8 fwd complex [cytoplasm]. r_1474_8_fwd_complex_formation, no gene assigned.
- KLMA_80071_folding [cell envelope] → r 1474 8 rvs complex [cytoplasm]. r_1474_8_rvs_complex_formation, no gene assigned.
- KLMA_80071_folding [cell envelope] → r 1475 8 fwd complex [cytoplasm]. r_1475_8_fwd_complex_formation, no gene assigned.
- KLMA_80071_folding [cell envelope] → r 1475 8 rvs complex [cytoplasm]. r_1475_8_rvs_complex_formation, no gene assigned.
- KLMA_80071_folding [cell envelope] → r 1478 7 fwd complex [cytoplasm]. r_1478_7_fwd_complex_formation, no gene assigned.
- KLMA_80071_folding [cell envelope] → r 1478 7 rvs complex [cytoplasm]. r_1478_7_rvs_complex_formation, no gene assigned.
- KLMA_80071_folding [cell envelope] → r 1479 8 fwd complex [cytoplasm]. r_1479_8_fwd_complex_formation, no gene assigned.
- KLMA_80071_folding [cell envelope] → r 1479 8 rvs complex [cytoplasm]. r_1479_8_rvs_complex_formation, no gene assigned.
- KLMA_80071_folding [cell envelope] → r 1487 1 fwd complex [cytoplasm]. r_1487_1_fwd_complex_formation, no gene assigned.
- KLMA_80071_folding [cell envelope] → r 1487 1 rvs complex [cytoplasm]. r_1487_1_rvs_complex_formation, no gene assigned.
- H2O [cytoplasm] + KLMA 80074 translocate 3 [cytoplasm] → KLMA_80074 [endoplasmic reticulum] + KLMA_80074_sp [endoplasmic reticulum]. KLMA_80074 Signal peptidase, no gene assigned.
- 3 Glucose(3)Mannose(9)GlucoseNAc(2)-PP-dolichol [endoplasmic reticulum] + KLMA_80074 [endoplasmic reticulum] → 3 dolichyl phosphate[endoplasmic reticulum] + KLMA_80074_G3M9 [endoplasmic reticulum]. KLMA_80074_ERNG_NG_OSTC_complex ER N-glycosylation, no gene assigned.
- KLMA_80074_sp [endoplasmic reticulum] → KLMA 80074 sp [cytoplasm]. KLMA_80074_export sp to cytosol, no gene assigned.
- 8 Ubiquitin for Transfer [cytoplasm] + KLMA_80074_M9_misf_G5 [endoplasmic reticulum] → 8 Ubiquitin [cytoplasm] + KLMA 80074 M9 misf G6 [cytoplasm]. KLMA_80074_M9_Survaliancecplx formation of misfoled protein_Yos9p_Hrd1p_Hrd3p, no gene assigned.
- KLMA 80074 M9 misf G6 [cytoplasm] → 6 N-acetyl-alpha-D-glucosamine 1-phosphate [cytoplasm] + 21 D-mannose [endoplasmic reticulum] + KLMA 80074 misfolding [cytoplasm]. KLMA 80074 M9 ERAD sec Dsk2p Rad23p Png1p Uba1p complex, no gene assigned.
- H2O [cytoplasm] + GTP [cytoplasm] + KLMA 80074 M8 GNG G4 mature[Golgi] [Golgi] → H+ [cytoplasm] + phosphate [cytoplasm] + GDP [cytoplasm] + KLMA_80074_folding [cell envelope]. KLMA 80074 M8 GNG G4 mature LDSV Arf1p Sec3p Sec5p Sec6p Sec8p Sec10p Sec15p Exo70p Exo84p Sec4p Chc1p Clc1p, no gene assigned.
- KLMA_80074_folding [cell envelope] → r 1310 9 fwd complex [cytoplasm]. r_1310_9_fwd_complex_formation, no gene assigned.
- KLMA_80074_folding [cell envelope] → r 1310 9 rvs complex [cytoplasm]. r_1310_9_rvs_complex_formation, no gene assigned.
- KLMA_80074_folding [cell envelope] → r 1360 9 fwd complex [cytoplasm]. r_1360_9_fwd_complex_formation, no gene assigned.
- KLMA_80074_folding [cell envelope] → r 1360 9 rvs complex [cytoplasm]. r_1360_9_rvs_complex_formation, no gene assigned.
- KLMA_80074_folding [cell envelope] → r 1478 21 fwd complex [cytoplasm]. r_1478_21_fwd_complex_formation, no gene assigned.
- KLMA_80074_folding [cell envelope] → r 1478 21 rvs complex [cytoplasm]. r_1478_21_rvs_complex_formation, no gene assigned.
- 14 ATP [cytoplasm] + 14 H2O [cytoplasm] + KLMA 80101 translocate 3 [cytoplasm] → 14 H+ [cytoplasm] + 14 ADP [cytoplasm] + 14 phosphate [cytoplasm] + KLMA_80101 [endoplasmic reticulum]. KLMA_80101_Post_translation_PSTA_sec_BIP_NEFS_complex, no gene assigned.
- 8 Ubiquitin for Transfer [cytoplasm] + KLMA_80101_misf_G5 [endoplasmic reticulum] → 8 Ubiquitin [cytoplasm] + KLMA 80101 misf G6 [cytoplasm]. KLMA_80101_Survaliancecplx formation of misfoled protein_Yos9p_Hrd1p_Hrd3p, no gene assigned.
- H2O [cytoplasm] + GTP [cytoplasm] + KLMA 80101 mature[Golgi] [Golgi] → H+ [cytoplasm] + phosphate [cytoplasm] + GDP [cytoplasm] + KLMA_80101_folding [cell envelope]. KLMA 80101 mature LDSV Arf1p Sec3p Sec5p Sec6p Sec8p Sec10p Sec15p Exo70p Exo84p Sec4p Chc1p Clc1p, no gene assigned.
- KLMA_80101_folding [cell envelope] → r 1321 25 fwd complex [cytoplasm]. r_1321_25_fwd_complex_formation, no gene assigned.
- KLMA_80101_folding [cell envelope] → r 1321 25 rvs complex [cytoplasm]. r_1321_25_rvs_complex_formation, no gene assigned.
- KLMA_80101_folding [cell envelope] → r 1323 25 fwd complex [cytoplasm]. r_1323_25_fwd_complex_formation, no gene assigned.
- KLMA_80101_folding [cell envelope] → r 1323 25 rvs complex [cytoplasm]. r_1323_25_rvs_complex_formation, no gene assigned.
- KLMA_80101_folding [cell envelope] → r 1324 25 fwd complex [cytoplasm]. r_1324_25_fwd_complex_formation, no gene assigned.
- KLMA_80101_folding [cell envelope] → r 1324 25 rvs complex [cytoplasm]. r_1324_25_rvs_complex_formation, no gene assigned.
- KLMA_80101_folding [cell envelope] → r 1326 15 fwd complex [cytoplasm]. r_1326_15_fwd_complex_formation, no gene assigned.
- KLMA_80101_folding [cell envelope] → r 1326 15 rvs complex [cytoplasm]. r_1326_15_rvs_complex_formation, no gene assigned.
- KLMA_80101_folding [cell envelope] → r 1331 25 fwd complex [cytoplasm]. r_1331_25_fwd_complex_formation, no gene assigned.
- KLMA_80101_folding [cell envelope] → r 1331 25 rvs complex [cytoplasm]. r_1331_25_rvs_complex_formation, no gene assigned.
- KLMA_80101_folding [cell envelope] → r 1334 25 fwd complex [cytoplasm]. r_1334_25_fwd_complex_formation, no gene assigned.
- KLMA_80101_folding [cell envelope] → r 1334 25 rvs complex [cytoplasm]. r_1334_25_rvs_complex_formation, no gene assigned.
- KLMA_80101_folding [cell envelope] → r 1335 25 fwd complex [cytoplasm]. r_1335_25_fwd_complex_formation, no gene assigned.
- KLMA_80101_folding [cell envelope] → r 1335 25 rvs complex [cytoplasm]. r_1335_25_rvs_complex_formation, no gene assigned.
- KLMA_80101_folding [cell envelope] → r 1336 25 fwd complex [cytoplasm]. r_1336_25_fwd_complex_formation, no gene assigned.